One subsystem of GCF_964063395.1_Pediococcus_parvulus_F2-sp2-RGJ_protein_gapfilled_noO2_appliedMedium (Shinzen31/content), a genome-scale metabolic model of an organism or community that the file does not name: 5 reactions and 6 genes.
The model file names no subsystems; reactions are grouped by the subsystem or pathway that their identifiers have in BiGG, VMH, KEGG or MetaCyc, so a group may be only a fragment of its pathway.

1. (S)-malate:NAD+ oxidoreductase (decarboxylating), EC 1.1.1.38, 1.1.1.39
   L-Malate + NAD -> NADH + CO2 + Pyruvate  (cytosol)
   Genes: WP_367369699.1

2. ATP:pyruvate,water phosphotransferase, EC 2.7.9.2
   H2O + ATP + Pyruvate -> AMP + Phosphate + Phosphoenolpyruvate + 3 H+  (cytosol)
   Genes: WP_367369490.1

3. Pyruvate:oxygen 2-oxidoreductase (phosphorylating), EC 1.2.3.3
   O2 + Phosphate + Pyruvate + H+ -> CO2 + H2O2 + Acetylphosphate  (cytosol)
   Genes: WP_367369723.1 or WP_367365076.1

4. Acetyl phosphate phosphohydrolase, EC 3.6.1.7
   H2O + Acetylphosphate -> Phosphate + Acetate + H+  (cytosol)
   Genes: WP_367369485.1

5. (R)-Lactate:NAD+ oxidoreductase, EC 1.1.1.28
   NAD + D-Lactate <-> NADH + Pyruvate + H+  (cytosol)
   Genes: WP_367369498.1

Genes: WP_367369490.1, WP_367369723.1, WP_367365076.1, WP_367369699.1, WP_367369485.1, WP_367369498.1

Subsystem: Pyruvate metabolism